One subsystem of Lactobacillus plantarum strain RI-266 (Tjmoutinho/Lactobacillus), a genome-scale metabolic model of Lactiplantibacillus plantarum: 9 reactions and 13 genes.
The model file names no subsystems; reactions are grouped by the subsystem or pathway that their identifiers have in BiGG, VMH, KEGG or MetaCyc, so a group may be only a fragment of its pathway.

1. ATP:(R)-mevalonate 5-phosphotransferase, EC 2.7.1.36
   ATP + Mevalonic acid ⇌ ADP + H+ + 5-phosphomevalonate  (cytosol)
   Genes: 1590_._371_._peg_._2442 or (1590_._371_._peg_._1023 or 1590_._371_._peg_._2127 or 1590_._371_._peg_._3208)

2. ATP:(R)-5-phosphomevalonate phosphotransferase, EC 2.7.4.2
   ATP + H+ + 5-phosphomevalonate ⇌ ADP + 5-diphosphomevalonate  (cytosol)
   Genes: 1590_._371_._peg_._2444

3. ATP:(R)-5-diphosphomevalonate carboxy-lyase (adding ATP; isopentenyl-diphosphate-forming), EC 4.1.1.33
   ATP + 5-diphosphomevalonate → ADP + Phosphate + CO2 + Isopentenyldiphosphate  (cytosol)
   Genes: 1590_._371_._peg_._2443

4. trans,trans-Farnesyl-diphosphate:isopentenyl-diphosphate farnesyltranstransferase, EC 2.5.1.29
   Isopentenyldiphosphate + Farnesyldiphosphate → PPi + H+ + Geranylgeranyl diphosphate  (cytosol)
   Genes: (1590_._371_._peg_._1402 or 1590_._371_._peg_._1908) or 1590_._371_._peg_._1403

5. Isopentenyl-diphosphate delta3-delta2-isomerase, EC 5.3.3.2
   Isopentenyldiphosphate ⇌ DMAPP  (cytosol)
   Genes: 1590_._371_._peg_._2445

6. Dimethylallyl-diphosphate:isopentenyl-diphosphate, EC 2.5.1.1
   Isopentenyldiphosphate + DMAPP → PPi + H+ + Geranyldiphosphate  (cytosol)
   Genes: 1590_._371_._peg_._2565

7. Geranyl-diphosphate:isopentenyl-diphosphate geranyltrans-transferase, EC 2.5.1.10
   Isopentenyldiphosphate + Geranyldiphosphate → PPi + H+ + Farnesyldiphosphate  (cytosol)
   Genes: 1590_._371_._peg_._2565 or 1590_._371_._peg_._2565

8. Undecaprenyl diphosphate synthase, EC 2.5.1.31
   8 Isopentenyldiphosphate + Farnesyldiphosphate ⇌ 8 PPi + 8 H+ + Bactoprenyl diphosphate  (cytosol)
   Genes: 1590_._371_._peg_._558

9. (R)-Mevalonate:NAD+ oxidoreductase (CoA-acetylating), EC 1.1.1.88
   2 NAD + CoA + Mevalonic acid ⇌ 2 NADH + 2 H+ + HMG-CoA  (cytosol)
   Genes: 1590_._371_._peg_._321

Genes: 1590_._371_._peg_._1402, 1590_._371_._peg_._1908, 1590_._371_._peg_._1403, 1590_._371_._peg_._2445, 1590_._371_._peg_._2443, 1590_._371_._peg_._2442, 1590_._371_._peg_._1023, 1590_._371_._peg_._2127, 1590_._371_._peg_._3208, 1590_._371_._peg_._321, 1590_._371_._peg_._2565, 1590_._371_._peg_._2444, 1590_._371_._peg_._558

Subsystem: Terpenoid backbone biosynthesis